Murein Recycling in Streptomyces tsukubensis NRRL18488
Subsystem of EMBL GEMs Streptomyces tsukubensis NRRL18488, a genome-scale metabolic model of Streptomyces tsukubensis NRRL18488. It holds 20 reactions and 11 genes.
The model file names no subsystems; reactions are grouped by the subsystem or pathway that their identifiers have in BiGG, VMH, KEGG or MetaCyc, so a group may be only a fragment of its pathway.

1. D-alanine-D-alanine dipeptidase, EC 3.4.13.22
   D-Alanyl-D-alanine + H2O -> 2 D-Alanine  (cytosol)
   Genes: WP_078902169.1

2. Murein D,D-endopeptidase (murein5px4p) (periplasm)
   H2O + Two disacharide linked murein units, pentapeptide crosslinked tetrapeptide (A2pm->D-ala) (middle of chain) -> Two linked disacharide pentapeptide and tetrapeptide murein units (uncrosslinked, middle of chain)  (periplasm)
   Genes: WP_078902311.1

3. Murein D,D-endopeptidase (murein4px4px4p) (periplasm)
   H2O + Three disacharide linked murein units (tetrapeptide crosslinked tetrapeptide (A2pm->D-ala) & tetrapeptide corsslinked tetrapeptide (A2pm->D-ala)) (middle of chain) -> Three disacharide linked murein units (tetrapeptide crosslinked tetrapeptide (A2pm->D-ala), one uncrosslinked tetrapaptide) (middle of chain)  (periplasm)
   Genes: WP_078902311.1

4. Murein lytic transglycosylase (murein4px4p4p) (periplasm)
   Three disacharide linked murein units (tetrapeptide crosslinked tetrapeptide (A2pm->D-ala), one uncrosslinked tetrapaptide) (middle of chain) -> N-Acetyl-D-glucosamine(anhydrous)N-Acetylmuramyl-tetrapeptide + Two disacharide linked murein units, tetrapeptide corsslinked tetrapeptide (A2pm->D-ala) (middle of chain)  (periplasm)
   Genes: B7R87_RS14600 [WP_006348307_1]

5. GlcNAc-anhMurNAc tetrapeptide transport in via proton symport (periplasm)
   N-Acetyl-D-glucosamine(anhydrous)N-Acetylmuramyl-tetrapeptide [periplasm] + H+ [periplasm] -> N-Acetyl-D-glucosamine(anhydrous)N-Acetylmuramyl-tetrapeptide [cytosol] + H+ [cytosol]

6. N-Acetyl-D-glucosamine(anhydrous)N-Acetylmuramyl-tetrapeptide amidase
   N-Acetyl-D-glucosamine(anhydrous)N-Acetylmuramyl-tetrapeptide + H2O -> L-alanine-D-glutamate-meso-2,6-diaminoheptanedioate-D-alanine + N-Acetyl-D-glucosamine(anhydrous)N-Acetylmuramic acid  (cytosol)
   Genes: B7R87_RS20895 [WP_006347079_1]

7. Tetrapeptide L,D-carboxypeptidase
   L-alanine-D-glutamate-meso-2,6-diaminoheptanedioate-D-alanine + H2O -> L-alanine-D-glutamate-meso-2,6-diaminoheptanedioate + D-Alanine  (cytosol)
   Genes: B7R87_RS28435 [WP_006345568_1]

8. UDP-N-acetylmuramate:L-alanyl-gamma-D-glutamyl-meso-diaminopimelate ligase
   L-alanine-D-glutamate-meso-2,6-diaminoheptanedioate + ATP + UDP-N-acetylmuramate -> ADP + H+ + Phosphate + UDP-N-acetylmuramoyl-L-alanyl-D-gamma-glutamyl-meso-2,6-diaminopimelate  (cytosol)

9. N-Acetyl-D-glucosamine(anhydrous)N-Acetylmuramyl beta -1,4-N-acetylglucosaminidase
   N-Acetyl-D-glucosamine(anhydrous)N-Acetylmuramic acid + H2O -> N-Acetyl-D-glucosamine + 1,6-anhydrous-N-Acetylmuramate  (cytosol)

10. N-acetylglucosamine kinase, EC 2.7.1.59
   N-Acetyl-D-glucosamine + ATP -> N-Acetyl-D-glucosamine 6-phosphate + ADP + H+  (cytosol)
   Genes: B7R87_RS03190 [WP_040916899_1]

11. 1,6-anhydrous-N-Acetylmuramate kinase
   1,6-anhydrous-N-Acetylmuramate + ATP + H2O -> N-acetylmuramate 6-phosphate + ADP + H+  (cytosol)

12. N-Acetyl-D-glucosamine(anhydrous)N-Acetylmuramyl-tetrapeptide L,D-carboxypeptidase
   N-Acetyl-D-glucosamine(anhydrous)N-Acetylmuramyl-tetrapeptide + H2O -> D-Alanine + N-Acetyl-D-glucosamine(anhydrous)N-Acetylmuramyl-tripeptide  (cytosol)
   Genes: B7R87_RS28435 [WP_006345568_1]

13. N-Acetyl-D-glucosamine(anhydrous)N-Acetylmuramyl-tripeptide amidase
   N-Acetyl-D-glucosamine(anhydrous)N-Acetylmuramyl-tripeptide + H2O -> L-alanine-D-glutamate-meso-2,6-diaminoheptanedioate + N-Acetyl-D-glucosamine(anhydrous)N-Acetylmuramic acid  (cytosol)
   Genes: B7R87_RS20895 [WP_006347079_1]

14. Murein D,D-endopeptidase (murein4px4p) (periplasm)
   H2O + Two disacharide linked murein units, tetrapeptide corsslinked tetrapeptide (A2pm->D-ala) (middle of chain) -> Two linked disacharide tetrapeptide murein units (uncrosslinked, middle of chain)  (periplasm)
   Genes: WP_078902311.1

15. Murein lytic transglycosylase (murein4p4p) (periplasm)
   Two linked disacharide tetrapeptide murein units (uncrosslinked, middle of chain) -> 2 N-Acetyl-D-glucosamine(anhydrous)N-Acetylmuramyl-tetrapeptide  (periplasm)
   Genes: B7R87_RS14600 [WP_006348307_1]

16. Murein L,D-endopeptidase (murein3px3p) (periplasm)
   H2O + Two disacharide linked murein units, tripeptide crosslinked tripeptide (A2pm->A2pm) (middle of chain) -> Two linked disacharide tripeptide murein units (uncrosslinked, middle of chain)  (periplasm)
   Genes: B7R87_RS25675 [WP_006346131_1] or B7R87_RS18880 [WP_006347470_1] or B7R87_RS25685 [WP_040913889_1] or B7R87_RS25680 [WP_040913893_1] or B7R87_RS13720 [WP_040915843_1]

17. Murein lytic transglycosylase (murein3p3p) (periplasm)
   Two linked disacharide tripeptide murein units (uncrosslinked, middle of chain) -> 2 N-Acetyl-D-glucosamine(anhydrous)N-Acetylmuramyl-tripeptide  (periplasm)
   Genes: B7R87_RS14600 [WP_006348307_1]

18. GlcNAc-anhMurNAc tripeptide transport in via proton symport (periplasm)
   N-Acetyl-D-glucosamine(anhydrous)N-Acetylmuramyl-tripeptide [periplasm] + H+ [periplasm] -> N-Acetyl-D-glucosamine(anhydrous)N-Acetylmuramyl-tripeptide [cytosol] + H+ [cytosol]

19. Murein L,D-endopeptidase (murein5px3p) (periplasm)
   H2O + Two disacharide linked murein units, pentapeptide corsslinked tripeptide (A2pm->A2pm) (middle of chain) -> Two linked disacharide pentapeptide and tripeptide murein units (uncrosslinked, middle of chain)  (periplasm)
   Genes: B7R87_RS25675 [WP_006346131_1] or B7R87_RS18880 [WP_006347470_1] or B7R87_RS25685 [WP_040913889_1] or B7R87_RS25680 [WP_040913893_1] or B7R87_RS13720 [WP_040915843_1]

20. Murein lytic transglycosylase (murein4p3p) (periplasm)
   Two linked disacharide tetrapeptide and tripeptide murein units (uncrosslinked, middle of chain) -> N-Acetyl-D-glucosamine(anhydrous)N-Acetylmuramyl-tripeptide + N-Acetyl-D-glucosamine(anhydrous)N-Acetylmuramyl-tetrapeptide  (periplasm)
   Genes: B7R87_RS14600 [WP_006348307_1]

Genes: B7R87_RS28435, B7R87_RS03190, B7R87_RS20895, WP_078902169.1, WP_078902311.1, B7R87_RS25675, B7R87_RS18880, B7R87_RS25685, B7R87_RS25680, B7R87_RS13720, B7R87_RS14600